Path2Models BMID000000141471: Tryptophan metabolism
Organism: Streptococcus pseudopneumoniae (strain IS7493)
3 reactions and 2 genes.
The model assigns no subsystems; reactions are grouped by the KEGG pathway of their KEGG reaction, so a group may be only a fragment of its pathway. Arrows are two-way because the pipeline did not curate directions.

- H2O + crotonoyl-CoA(4-) <-> (S)-3-hydroxybutanoyl-CoA(4-) in the intracellular. (S)-3-Hydroxybutanoyl-CoA hydro-lyase (EC 4.2.1.-, 4.2.1.116, 4.2.1.17, 4.2.1.55), no gene assigned.
- 2-oxoglutarate + L-tryptophan zwitterion <-> 3-(indol-3-yl)pyruvate + L-glutamate in the intracellular. L-Tryptophan:2-oxoglutarate aminotransferase (EC 2.6.1.27), encoded by MetaCyc_GHLA_111_MONOMER.
- H(+) + NADH(2-) + 3-(indol-3-yl)pyruvate <-> 3-(indol-3-yl)lactate + NAD(+) in the intracellular. Indolelactate:NAD+ oxidoreductase (EC 1.1.1.110), encoded by MetaCyc_GHLA_527_MONOMER.

Genes: MetaCyc_GHLA_527_MONOMER, MetaCyc_GHLA_111_MONOMER